Nicotinate and nicotinamide metabolism in Lachnospiraceae bacterium TWA4
Subsystem of 1392836.0 (lanl/friendlyNets), a genome-scale metabolic model of Lachnospiraceae bacterium TWA4. It holds 17 reactions and 12 genes.
The model file names no subsystems; reactions are grouped by the subsystem or pathway that their identifiers have in BiGG, VMH, KEGG or MetaCyc, so a group may be only a fragment of its pathway.

1. NAD+ phosphohydrolase (rxn00076_c0), EC 3.6.1.22, 3.6.1.9
   H2O + NAD => AMP + 2 H+ + Nicotinamide ribonucleotide  (cytosol)
   Genes: KIR01463.1

2. Nicotinamide ribonucleotide phosphohydrolase (rxn01670_c0), EC 3.1.3.5
   Nicotinamide ribonucleotide + H2O => N-Ribosylnicotinamide + Phosphate  (cytosol)
   Genes: KIR03949.1

3. N-Ribosylnicotinamide:orthophosphate ribosyltransferase (rxn01646_c0), EC 2.4.2.1
   Phosphate + N-Ribosylnicotinamide <=> H+ + Nicotinamide + Ribose 1-phosphate  (cytosol)
   Genes: KIR01344.1

4. Nicotinamide amidohydrolase (rxn00938_c0), EC 3.5.1.19, 3.5.1.4
   Nicotinamide + H2O => Niacin + NH3  (cytosol)
   Genes: KIR03741.1

5. nicotinic acid mononucleotide pyrophosphorylase (rxn08981_c0), EC 2.4.2.11, 6.3.4.21
   H2O + ATP + PRPP + Niacin => ADP + Phosphate + PPi + H+ + Nicotinate ribonucleotide  (cytosol)
   Genes: KIR01479.1

6. Nicotinate D-ribonucleotide phosphohydrolase (rxn02400_c0), EC 3.1.3.5
   Nicotinate ribonucleotide + H2O => Nicotinate D-ribonucleoside + Phosphate  (cytosol)
   Genes: KIR03949.1

7. Nicotinate D-ribonucleoside:orthophosphate ribosyltransferase (rxn01647_c0), EC 2.4.2.1
   Phosphate + Nicotinate D-ribonucleoside <=> H+ + Niacin + Ribose 1-phosphate  (cytosol)
   Genes: KIR01344.1

8. Nicotinate D-ribonucleotide:diphosphate phosphoribosyltransferase (rxn01265_c0), EC 2.4.2.11
   PPi + Nicotinate ribonucleotide <=> PRPP + Niacin  (cytosol)
   Genes: KIR01479.1

9. Nicotinate-nucleotide:pyrophosphate phosphoribosyltransferase (carboxylating) (rxn02402_c0), EC 2.4.2.19
   H+ + PRPP + Quinolinate => CO2 + PPi + Nicotinate ribonucleotide  (cytosol)
   Genes: KIR02898.1

10. Nicotinamide-D-ribonucleotide amidohydrolase (rxn01669_c0), EC 3.5.1.42
   H2O + Nicotinamide ribonucleotide <=> NH3 + Nicotinate ribonucleotide  (cytosol)
   Genes: KIR03511.1

11. ATP:nicotinamide-nucleotide adenylyltransferase (rxn02155_c0), EC 2.7.7.1, 2.7.7.18
   ATP + Nicotinate ribonucleotide <=> Deamido-NAD + PPi  (cytosol)
   Genes: KIR01406.1

12. deamido-NAD+:ammonia ligase (AMP-forming) (rxn00138_c0), EC 6.3.1.5, 6.3.5.1
   ATP + NH3 + Deamido-NAD => NAD + PPi + AMP + 2 H+  (cytosol)
   Genes: KIR03165.1

13. ATP:nicotinamide-nucleotide adenylyltransferase (rxn00105_c0), EC 2.7.7.1, 2.7.7.18
   ATP + Nicotinamide ribonucleotide => NAD + PPi  (cytosol)
   Genes: KIR01406.1

14. ATP:NAD+ 2'-phosphotransferase (rxn00077_c0), EC 2.7.1.23
   ATP + NAD => NADP + ADP + H+  (cytosol)
   Genes: KIR01662.1

15. L-aspartate:oxygen oxidoreductase (rxn00338_c0), EC 1.4.3.16
   O2 + L-Aspartate => H2O2 + H+ + Iminoaspartate  (cytosol)
   Genes: KIR02897.1

16. glycerone phosphate:iminosuccinate alkyltransferase (cyclizing) (rxn02988_c0), EC 2.5.1.72
   Glycerone-phosphate + Iminoaspartate => Quinolinate + 2 H2O + Phosphate  (cytosol)
   Genes: KIR02896.1

17. NADP+ 2'-phosphohydrolase (rxn00088_c0), EC 3.1.3.-, 3.1.3.2
   H2O + NADP => NAD + Phosphate  (cytosol)

Genes: KIR02896.1, KIR03949.1, KIR03511.1, KIR02898.1, KIR03741.1, KIR01406.1, KIR01344.1, KIR01479.1, KIR01463.1, KIR01662.1, KIR02897.1, KIR03165.1